1196162.3 (emmamglass/PATHGENN): Pentose phosphate pathway
Organism: Listeria monocytogenes serotype 4b str. 10-0809
19 reactions and 44 genes.
The model file names no subsystems; reactions are grouped by the subsystem or pathway that their identifiers have in BiGG, VMH, KEGG or MetaCyc, so a group may be only a fragment of its pathway.
Identifiers like ciu:G4D55_20120 are KEGG genes, often of other species, which seem to stand in for this genome's matching genes.

1. D-Arabino-Hex-3-Ulose-6-Phosphate Isomerase (rxn16622_c), EC 5.3.1.27
   D-arabino-6-Phospho-hex-3-ulose <=> 6-O-phosphonato-beta-D-fructofuranose  (cytosol)
   Genes: ciu:G4D55_20120 or jeo:JMA_08730

2. D-Fructose 6-phosphate:D-glyceraldehyde-3-phosphate glycolaldehyde transferase (rxn27536_c), EC 2.2.1.1
   D-Xylulose5-phosphate + D-Erythrose4-phosphate <=> Glyceraldehyde3-phosphate + 6-O-phosphonato-beta-D-fructofuranose  (cytosol)
   Genes: lmf:LMOf2365_0362 or lmf:LMOf2365_1054 or lmf:LMOf2365_1323 or lmf:LMOf2365_2640 or lmf:LMOf2365_1053 or apv:Apar_0129

3. Transaldolase (rxn33318_c), EC 2.2.1.2
   Sedoheptulose7-phosphate + Glyceraldehyde3-phosphate <=> D-fructose-6-phosphate + D-Erythrose4-phosphate  (cytosol)
   Genes: vpi:BW732_05545 or carn:FPV25_01390 or lmf:LMOf2365_2730 or lmo:lmo0343

4. Transketolase (rxn34273_c), EC 2.2.1.1
   D-Xylulose5-phosphate + alpha-D-Ribose 5-phosphate <=> Glyceraldehyde3-phosphate + Sedoheptulose7-phosphate  (cytosol)
   Genes: lmf:LMOf2365_0362 or lmf:LMOf2365_1054 or lmf:LMOf2365_1323 or lmf:LMOf2365_2640 or lmf:LMOf2365_1053 or apv:Apar_0129

5. 2-Dehydro-3-Deoxy-D-Gluconate-6-Phosphate D-Glyceraldehyde-3-Phosphate-Lyase (rxn03884_c), EC 4.1.2.-, 4.1.2.14
   2-Keto-3-deoxy-6-phosphogluconate <=> Pyruvate + Glyceraldehyde3-phosphate  (cytosol)
   Genes: lsg:lse_2550

6. 2-Deoxy-D-Ribose-5-Phosphate Acetaldehyde-Lyase (D-Glyceraldehyde-3-Phosphate-Forming) (rxn00784_c), EC 4.1.2.4
   deoxyribose-5-phosphate <=> Acetaldehyde + Glyceraldehyde3-phosphate  (cytosol)
   Genes: lmf:LMOf2365_2018

7. ATP:2-dehydro-3-deoxy-D-gluconate 6-phosphotransferase (rxn15220_c), EC 2.7.1.45
   2-keto-3-deoxygluconate + ATP <=> 2-Dehydro-3-deoxy-D-galactonate 6-phosphate + ADP + H+  (cytosol)
   Genes: sulz:C1J03_17390

8. ATP:(R)-glycerate 2-phosphotransferase (rxn27876_c), EC 2.7.1.-, 2.7.1.165, 2.7.1.31
   Glycerate + ATP <=> 2-Phospho-D-glycerate + ADP + H+  (cytosol)
   Genes: lmf:LMOf2365_2823 or caer:CSV91_07250 or lmf:LMOf2365_2723

9. Gluconokinase (rxn34226_c), EC 2.7.1.12
   GLCN + ATP <=> 6-Phospho-D-gluconate + ADP + H+  (cytosol)
   Genes: lmf:LMOf2365_2692

10. 6-Phosphogluconolactonase (rxn19018_c), EC 3.1.1.31
   6-phospho-D-glucono-1-5-lactone + H2O <=> H+ + 6-Phospho-D-gluconate  (cytosol)
   Genes: lmf:LMOf2365_0587

11. Phosphogluconate Dehydrogenase (Decarboxylating) (rxn38009_c), EC 1.1.1.351, 1.1.1.44
   NADP + 6-Phospho-D-gluconate <=> NADPH + CO2 + D-Ribulose5-phosphate  (cytosol)
   Genes: lmoq:LM6179_2120 or mkr:MKOR_00050 or snu:SPNA45_01674

12. 5-phosphoribose isomerase (rxn38284_c), EC 5.3.1.6
   ribose-5-phosphate <=> D-Ribulose5-phosphate  (cytosol)
   Genes: lmf:LMOf2365_0996 or lmf:LMOf2365_0365 or lmf:LMOf2365_2654 or lmf:LMOf2365_0527 or twi:Thewi_0157 or lmt:LMRG_02207

13. Erythrose-4-Phosphate Epimerase (rxn28146_c), EC 5.1.3.1
   D-Ribulose5-phosphate <=> D-Xylulose5-phosphate  (cytosol)
   Genes: lmf:LMOf2365_0534 or lmf:LMOf2365_2641 or lmf:LMOf2365_1846 or lmf:LMOf2365_2639 or cml:BN424_1535 or lmf:LMOf2365_0528

14. Phosphoglucomutase (rxn34262_c), EC 5.4.2.2, 5.4.2.7
   Ribose 1-phosphate <=> alpha-D-Ribose 5-phosphate  (cytosol)
   Genes: salx:SALLE_v1c03860 or lmf:LMOf2365_2448 or lmf:LMOf2365_1984

15. Ribokinase (rxn33469_c), EC 2.7.1.15
   D-Ribose + ATP <=> ADP + H+ + ribose-5-phosphate  (cytosol)
   Genes: sera:Ser39006_001455 or pvl:AOB99_08105 or mbj:KQ51_01759

16. 5-phosphoribose pyrophosphorylase (rxn38273_c), EC 2.7.6.1
   ATP + ribose-5-phosphate <=> AMP + H+ + PRPP  (cytosol)
   Genes: lmo:lmo0199 or lmt:LMRG_00190

17. 2-Deoxy-D-ribose 1-phosphate 1,5-phosphomutase (rxn01986_c), EC 5.4.2.7
   deoxyribose-1-phosphate <=> deoxyribose-5-phosphate  (cytosol)
   Genes: lmf:LMOf2365_1984

18. Deoxyribokinase (rxn01987_c), EC 2.7.1.15
   deoxyribose-5-phosphate + ADP + H+ <=> Thyminose + ATP  (cytosol)
   Genes: sera:Ser39006_001455 or pvl:AOB99_08105 or mbj:KQ51_01759

19. 6-phosphoglucose dehydrogenase (rxn38115_c), EC 1.1.1.49
   NADP + beta-D-Glucose 6-phosphate <=> NADPH + H+ + 6-phospho-D-glucono-1-5-lactone  (cytosol)
   Genes: lmf:LMOf2365_2002

Genes: lmf:LMOf2365_0996, lmf:LMOf2365_0365, lmf:LMOf2365_2654, lmf:LMOf2365_0527, twi:Thewi_0157, lmt:LMRG_02207, ciu:G4D55_20120, jeo:JMA_08730, vpi:BW732_05545, carn:FPV25_01390, lmf:LMOf2365_2730, lmo:lmo0343, sulz:C1J03_17390, lmf:LMOf2365_2823, caer:CSV91_07250, lmf:LMOf2365_2723, lmf:LMOf2365_2692, lmf:LMOf2365_0534, lmf:LMOf2365_2641, lmf:LMOf2365_1846, lmf:LMOf2365_2639, cml:BN424_1535, lmf:LMOf2365_0528, salx:SALLE_v1c03860, lmf:LMOf2365_2448, lmf:LMOf2365_1984, sera:Ser39006_001455, pvl:AOB99_08105, mbj:KQ51_01759, lmf:LMOf2365_0362, lmf:LMOf2365_1054, lmf:LMOf2365_1323, lmf:LMOf2365_2640, lmf:LMOf2365_1053, apv:Apar_0129, lsg:lse_2550, lmf:LMOf2365_0587, lmoq:LM6179_2120, mkr:MKOR_00050, snu:SPNA45_01674, lmo:lmo0199, lmt:LMRG_00190, lmf:LMOf2365_2002, lmf:LMOf2365_2018